One subsystem of iCN718 strain model 1401639.4, a genome-scale metabolic model of Acinetobacter baumannii strain 1401639.4: 11 reactions and 25 genes.

1. Phenylalanine transaminase, EC 2.6.1.1, 2.6.1.5, 2.6.1.57
   2-Oxoglutarate + L-Phenylalanine <-> L-Glutamate + Phenylpyruvate  (cytosol)
   Genes: ABAYE0951 or ABAYE3130 or ABAYE3795

2. Phenylpyruvate:oxygen oxidoreductase (hydroxylating,decarboxylating), EC 1.13.11.27
   O2 + Phenylpyruvate -> 2-Hydroxyphenylacetate + CO2  (cytosol)
   Genes: ABAYE0064

3. FLAVO3
   2-Hydroxyphenylacetate <-> 3-4-Dihydroxyphenylacetate  (cytosol)
   Genes: ABAYE0129 or ABAYE0435

4. N-Benzoylglycine amidohydrolase, EC 3.5.1.32
   N-Benzoylglycine + H2O <-> Benzoate + Glycine  (cytosol)
   Genes: ABAYE3086

5. GCN5
   CoA + Phenylacetylglycine <-> Glycine + Phenylacetyl-CoA  (cytosol)
   Genes: ABAYE0497 or ABAYE0625 or ABAYE1513 or ABAYE1675 or ABAYE1715 or ABAYE2153 or ABAYE2367 or ABAYE2457 or ABAYE2483 or ABAYE3572 or ABAYE3588 or ABAYE3697

6. Phenylacetate-CoA ligase, EC 6.2.1.30
   ATP C10H12N5O13P3 + CoA + Phenylacetic acid <-> AMP C10H12N5O7P + Phenylacetyl-CoA + Diphosphate  (cytosol)
   Genes: ABAYE2366

7. AOP
   L-Phenylalanine <-> 2 Phenylacetamide C8H9NO  (cytosol)
   Genes: ABAYE0619

8. Amidase, EC 3.5.1.11, 3.5.1.4
   H2O + 2 Phenylacetamide C8H9NO <-> Ammonium + Phenylacetic acid  (cytosol)
   Genes: ABAYE1700 or ABAYE2422

9. Aldehyde dehydrogenase (phenylacetaldehyde, NAD), EC 1.2.1.39, 1.2.1.5
   H2O + NAD+ + Phenylacetaldehyde <-> 2 H+ + NADH + Phenylacetic acid  (cytosol)
   Genes: ABAYE1712

10. CAOPTT
   O2 + Phenethylamine <-> Hydrogen peroxide + Ammonium + Phenylacetaldehyde  (cytosol)
   Genes: tynA

11. D Amino acid dehydrogenase  phe D
   FAD + H2O + D-phenylalanine -> FADH2 + Ammonium + Phenylpyruvate  (cytosol)

Subsystem: Phenylalanine metabolism